# De Novo Triacylglycerol Biosynthesis TG(22:0/22:6(4Z,7Z,10Z,13Z,16Z,19Z)/24:0) (SMP0077026, PW078042)

Organism: Bos taurus
Category: Metabolic

## Description
A triglyceride (TG, triacylglycerol, TAG, or triacylglyceride) is an ester derived from glycerol and three fatty acids. Triglycerides are the main constituents of body fat in humans and other animals, as well as vegetable fat. They are also present in the blood to enable the bidirectional transference of adipose fat and blood glucose from the liver, and are a major component of human skin oils (Wikipedia). De novo biosynthesis of triglycerides is also known as the phosphatidic acid pathway, and it is mainly associated with the liver and adipose tissue. All membrane-localized enzymes are coloured dark green in the image. First, dihydroxyacetone phosphate (or glycerone phosphate) from glycolysis is used by the cytosolic enzyme glycerol-3-phosphate dehydrogenase [NAD(+)] to synthesize sn-glycerol 3-phosphate. Second, the mitochondrial outer membrane enzyme glycerol-3-phosphate acyltransferase esterifies an acyl-group to the sn-1 position of sn-glycerol 3-phosphate to form 1-acyl-sn-glycerol 3-phosphate (lysophosphatidic acid or LPA). The next three steps are localized to the endoplasmic reticulum membrane. The enzyme 1-acyl-sn-glycerol-3-phosphate acyltransferase converts LPA into phosphatidic acid (1,2-diacyl-sn-glycerol 3-phosphate) by esterifying an acyl-group to the sn-2 position of the glycerol backbone. Next, magnesium-dependent phosphatidate phosphatase catalyzes the conversion of phosphatidic acid into diacylglycerol. Last, the enzyme diacylglycerol O-acyltransferase synthesizes triacylglycerol from diacylglycerol and a fatty acyl-CoA.

## Proteins
Glycerol-3-phosphate dehydrogenase [NAD(+)], cytoplasmic (GPD1, Q5EA88); Dihydroxyacetone phosphate acyltransferase (GNPAT, A4IF87); Lipin 1 (LPIN1, E1BPE8); Diacylglycerol O-acyltransferase 1 (DGAT1, Q8MK44); 1-acyl-sn-glycerol-3-phosphate acyltransferase alpha (AGPAT1, Q95JH2)

## Metabolites
Coenzyme A; DG(22:0/22:6(4Z,7Z,10Z,13Z,16Z,19Z)/0:0); Dihydroxyacetone phosphate; Docosahexaenoyl-CoA; Docosanoyl-CoA; Glycerol 3-phosphate; Hydrogen Ion; LPA(22:0/0:0); NAD; NADH; PA(22:0/22:6(4Z,7Z,10Z,13Z,16Z,19Z)); Phosphate; TG(22:0/22:6(4Z,7Z,10Z,13Z,16Z,19Z)/24:0); Tetracosanoyl-CoA; Water

## Steps
1. NADH + Dihydroxyacetone phosphate + Hydrogen Ion => NAD + Glycerol 3-phosphate; catalyst: Glycerol-3-phosphate dehydrogenase [NAD(+)], cytoplasmic (GPD1)
2. Docosanoyl-CoA + Glycerol 3-phosphate => Coenzyme A + LPA(22:0/0:0); catalyst: Dihydroxyacetone phosphate acyltransferase (GNPAT)
3. Transport: LPA(22:0/0:0) [Mitochondrial Outer Membrane] => LPA(22:0/0:0) [Endoplasmic Reticulum Membrane]
4. Docosahexaenoyl-CoA + LPA(22:0/0:0) => Coenzyme A + PA(22:0/22:6(4Z,7Z,10Z,13Z,16Z,19Z)); catalyst: 1-acyl-sn-glycerol-3-phosphate acyltransferase alpha (AGPAT1)
5. Water + PA(22:0/22:6(4Z,7Z,10Z,13Z,16Z,19Z)) => DG(22:0/22:6(4Z,7Z,10Z,13Z,16Z,19Z)/0:0) + Phosphate; catalyst: Lipin 1 (LPIN1)
6. Tetracosanoyl-CoA + DG(22:0/22:6(4Z,7Z,10Z,13Z,16Z,19Z)/0:0) => Coenzyme A + TG(22:0/22:6(4Z,7Z,10Z,13Z,16Z,19Z)/24:0); catalyst: Diacylglycerol O-acyltransferase 1 (DGAT1)

## Linked pathways
Glycolysis via Dihydroxyacetone phosphate